Pathway: Fatty acid metabolism - Elizabethkingia sp. 2-6
KEGG pathway elz01212
Organism: Elizabethkingia sp. 2-6 (Prokaryotes > Bacteria > Bacteroidota > Elizabethkingia)
Genes are placed on KEGG's reference pathway by orthology. The organism may not use every step.
Class: Pathway map

## Fatty acid biosynthesis, elongation (module M00083, complete in this genome)
Step 1: Acetyl-[acyl-carrier protein] + Malonyl-[acyl-carrier protein] => Acetoacetyl-[acp]. Acetyl-[acyl-carrier protein] + Malonyl-[acyl-carrier protein] <=> Acetoacetyl-[acp] + CO2 + Acyl-carrier protein (R04355, EC 2.3.1.179). Catalysed by 3-oxoacyl-[acyl-carrier-protein] synthase II: fabF (FCS00_02665), fabF (FCS00_03700), fabF (FCS00_09035).
Step 2: Acetoacetyl-[acp] => (3R)-3-Hydroxybutanoyl-[acyl-carrier protein]. (3R)-3-Hydroxybutanoyl-[acyl-carrier protein] + NADP+ <=> Acetoacetyl-[acp] + NADPH + H+ (R04533, EC 1.1.1.100). Catalysed by 3-oxoacyl-[acyl-carrier protein] reductase: fabG (FCS00_10680).
Step 3: (3R)-3-Hydroxybutanoyl-[acyl-carrier protein] => But-2-enoyl-[acyl-carrier protein]. (3R)-3-Hydroxybutanoyl-[acyl-carrier protein] <=> But-2-enoyl-[acyl-carrier protein] + H2O (R04428, EC 4.2.1.59). Catalysed by UDP-3-O-[3-hydroxymyristoyl] N-acetylglucosamine deacetylase / 3-hydroxyacyl-[acyl-carrier-protein] dehydratase: FCS00_16790.
Step 4: But-2-enoyl-[acyl-carrier protein] => Butyryl-[acp]. Butyryl-[acp] + NAD+ <=> But-2-enoyl-[acyl-carrier protein] + NADH + H+ (R04429, EC 1.3.1.9). Catalysed by enoyl-[acyl-carrier protein] reductase / trans-2-enoyl-CoA reductase (NAD+): FCS00_16160; enoyl-[acyl-carrier protein] reductase II: FCS00_03955.
Step 5: Butyryl-[acp] + Malonyl-[acyl-carrier protein] => 3-Oxohexanoyl-[acp]. Butyryl-[acp] + Malonyl-[acyl-carrier protein] <=> 3-Oxohexanoyl-[acp] + CO2 + Acyl-carrier protein (R04952, EC 2.3.1.179). Catalysed by 3-oxoacyl-[acyl-carrier-protein] synthase II: fabF.
Step 6: 3-Oxohexanoyl-[acp] => (3R)-3-Hydroxyhexanoyl-[acyl-carrier protein]. (3R)-3-Hydroxyhexanoyl-[acyl-carrier protein] + NADP+ <=> 3-Oxohexanoyl-[acp] + NADPH + H+ (R04953, EC 1.1.1.100). Catalysed by 3-oxoacyl-[acyl-carrier protein] reductase: fabG.
Step 7: (3R)-3-Hydroxyhexanoyl-[acyl-carrier protein] => trans-Hex-2-enoyl-[acp]. (3R)-3-Hydroxyhexanoyl-[acyl-carrier protein] <=> trans-Hex-2-enoyl-[acp] + H2O (R04954, EC 4.2.1.59). Catalysed by UDP-3-O-[3-hydroxymyristoyl] N-acetylglucosamine deacetylase / 3-hydroxyacyl-[acyl-carrier-protein] dehydratase: FCS00_16790.
Step 8: trans-Hex-2-enoyl-[acp] => Hexanoyl-[acp]. Hexanoyl-[acp] + NAD+ <=> trans-Hex-2-enoyl-[acp] + NADH + H+ (R04955, EC 1.3.1.9). Catalysed by enoyl-[acyl-carrier protein] reductase / trans-2-enoyl-CoA reductase (NAD+): FCS00_16160; enoyl-[acyl-carrier protein] reductase II: FCS00_03955.
Step 9: Hexanoyl-[acp] + Malonyl-[acyl-carrier protein] => 3-Oxooctanoyl-[acp]. Hexanoyl-[acp] + Malonyl-[acyl-carrier protein] <=> 3-Oxooctanoyl-[acp] + CO2 + Acyl-carrier protein (R04957, EC 2.3.1.179). Catalysed by 3-oxoacyl-[acyl-carrier-protein] synthase II: fabF.
Step 10: 3-Oxooctanoyl-[acp] => (3R)-3-Hydroxyoctanoyl-[acyl-carrier protein]. (3R)-3-Hydroxyoctanoyl-[acyl-carrier protein] + NADP+ <=> 3-Oxooctanoyl-[acp] + NADPH + H+ (R04536, EC 1.1.1.100). Catalysed by 3-oxoacyl-[acyl-carrier protein] reductase: fabG.
Step 11: (3R)-3-Hydroxyoctanoyl-[acyl-carrier protein] => trans-Oct-2-enoyl-[acp]. (3R)-3-Hydroxyoctanoyl-[acyl-carrier protein] <=> trans-Oct-2-enoyl-[acp] + H2O (R04537, EC 4.2.1.59). Catalysed by UDP-3-O-[3-hydroxymyristoyl] N-acetylglucosamine deacetylase / 3-hydroxyacyl-[acyl-carrier-protein] dehydratase: FCS00_16790.
Step 12: trans-Oct-2-enoyl-[acp] => Octanoyl-[acp]. Octanoyl-[acp] + NAD+ <=> trans-Oct-2-enoyl-[acp] + NADH + H+ (R04958, EC 1.3.1.9). Catalysed by enoyl-[acyl-carrier protein] reductase / trans-2-enoyl-CoA reductase (NAD+): FCS00_16160; enoyl-[acyl-carrier protein] reductase II: FCS00_03955.
Step 13: Octanoyl-[acp] + Malonyl-[acyl-carrier protein] => 3-Oxodecanoyl-[acp]. Octanoyl-[acp] + Malonyl-[acyl-carrier protein] <=> 3-Oxodecanoyl-[acp] + CO2 + Acyl-carrier protein (R04960, EC 2.3.1.179). Catalysed by 3-oxoacyl-[acyl-carrier-protein] synthase II: fabF.
Step 14: 3-Oxodecanoyl-[acp] => (3R)-3-Hydroxydecanoyl-[acyl-carrier protein]. (3R)-3-Hydroxydecanoyl-[acyl-carrier protein] + NADP+ <=> 3-Oxodecanoyl-[acp] + NADPH (R04534, EC 1.1.1.100). Catalysed by 3-oxoacyl-[acyl-carrier protein] reductase: fabG.
Step 15: (3R)-3-Hydroxydecanoyl-[acyl-carrier protein] => trans-Dec-2-enoyl-[acp]. (3R)-3-Hydroxydecanoyl-[acyl-carrier protein] <=> trans-Dec-2-enoyl-[acp] + H2O (R04535, EC 4.2.1.59). Catalysed by UDP-3-O-[3-hydroxymyristoyl] N-acetylglucosamine deacetylase / 3-hydroxyacyl-[acyl-carrier-protein] dehydratase: FCS00_16790.
Step 16: trans-Dec-2-enoyl-[acp] => Decanoyl-[acp]. Decanoyl-[acp] + NAD+ <=> trans-Dec-2-enoyl-[acp] + NADH + H+ (R04961, EC 1.3.1.9). Catalysed by enoyl-[acyl-carrier protein] reductase / trans-2-enoyl-CoA reductase (NAD+): FCS00_16160; enoyl-[acyl-carrier protein] reductase II: FCS00_03955.
Step 17: Decanoyl-[acp] + Malonyl-[acyl-carrier protein] => 3-Oxododecanoyl-[acp]. Decanoyl-[acp] + Malonyl-[acyl-carrier protein] <=> 3-Oxododecanoyl-[acp] + CO2 + Acyl-carrier protein (R04963, EC 2.3.1.179). Catalysed by 3-oxoacyl-[acyl-carrier-protein] synthase II: fabF.
Step 18: 3-Oxododecanoyl-[acp] => (3R)-3-Hydroxydodecanoyl-[acyl-carrier protein]. (3R)-3-Hydroxydodecanoyl-[acyl-carrier protein] + NADP+ <=> 3-Oxododecanoyl-[acp] + NADPH + H+ (R04964, EC 1.1.1.100). Catalysed by 3-oxoacyl-[acyl-carrier protein] reductase: fabG.
Step 19: (3R)-3-Hydroxydodecanoyl-[acyl-carrier protein] => trans-Dodec-2-enoyl-[acp]. (3R)-3-Hydroxydodecanoyl-[acyl-carrier protein] <=> trans-Dodec-2-enoyl-[acp] + H2O (R04965, EC 4.2.1.59). Catalysed by UDP-3-O-[3-hydroxymyristoyl] N-acetylglucosamine deacetylase / 3-hydroxyacyl-[acyl-carrier-protein] dehydratase: FCS00_16790.
Step 20: trans-Dodec-2-enoyl-[acp] => Dodecanoyl-[acyl-carrier protein]. Dodecanoyl-[acyl-carrier protein] + NAD+ <=> trans-Dodec-2-enoyl-[acp] + NADH + H+ (R04724, EC 1.3.1.9). Catalysed by enoyl-[acyl-carrier protein] reductase / trans-2-enoyl-CoA reductase (NAD+): FCS00_16160; enoyl-[acyl-carrier protein] reductase II: FCS00_03955.
Step 21: Dodecanoyl-[acyl-carrier protein] + Malonyl-[acyl-carrier protein] => 3-Oxotetradecanoyl-[acp]. Dodecanoyl-[acyl-carrier protein] + Malonyl-[acyl-carrier protein] <=> 3-Oxotetradecanoyl-[acp] + CO2 + Acyl-carrier protein (R04726, EC 2.3.1.179). Catalysed by 3-oxoacyl-[acyl-carrier-protein] synthase II: fabF.
Step 22: 3-Oxotetradecanoyl-[acp] => (3R)-3-Hydroxytetradecanoyl-[acyl-carrier protein]. (3R)-3-Hydroxytetradecanoyl-[acyl-carrier protein] + NADP+ <=> 3-Oxotetradecanoyl-[acp] + NADPH + H+ (R04566, EC 1.1.1.100). Catalysed by 3-oxoacyl-[acyl-carrier protein] reductase: fabG.
Step 23: (3R)-3-Hydroxytetradecanoyl-[acyl-carrier protein] => trans-Tetradec-2-enoyl-[acp]. (3R)-3-Hydroxytetradecanoyl-[acyl-carrier protein] <=> trans-Tetradec-2-enoyl-[acp] + H2O (R04568, EC 4.2.1.59). Catalysed by UDP-3-O-[3-hydroxymyristoyl] N-acetylglucosamine deacetylase / 3-hydroxyacyl-[acyl-carrier-protein] dehydratase: FCS00_16790.
Step 24: trans-Tetradec-2-enoyl-[acp] => Tetradecanoyl-[acp]. Tetradecanoyl-[acp] + NAD+ <=> trans-Tetradec-2-enoyl-[acp] + NADH + H+ (R04966, EC 1.3.1.9). Catalysed by enoyl-[acyl-carrier protein] reductase / trans-2-enoyl-CoA reductase (NAD+): FCS00_16160; enoyl-[acyl-carrier protein] reductase II: FCS00_03955.
Step 25: Tetradecanoyl-[acp] + Malonyl-[acyl-carrier protein] => 3-Oxohexadecanoyl-[acp]. Tetradecanoyl-[acp] + Malonyl-[acyl-carrier protein] <=> 3-Oxohexadecanoyl-[acp] + CO2 + Acyl-carrier protein (R04968, EC 2.3.1.179). Catalysed by 3-oxoacyl-[acyl-carrier-protein] synthase II: fabF.
Step 26: 3-Oxohexadecanoyl-[acp] => (3R)-3-Hydroxypalmitoyl-[acyl-carrier protein]. (3R)-3-Hydroxypalmitoyl-[acyl-carrier protein] + NADP+ <=> 3-Oxohexadecanoyl-[acp] + NADPH + H+ (R04543, EC 1.1.1.100). Catalysed by 3-oxoacyl-[acyl-carrier protein] reductase: fabG.
Step 27: (3R)-3-Hydroxypalmitoyl-[acyl-carrier protein] => trans-Hexadec-2-enoyl-[acp]. (3R)-3-Hydroxypalmitoyl-[acyl-carrier protein] <=> trans-Hexadec-2-enoyl-[acp] + H2O (R04544, EC 4.2.1.59). Catalysed by UDP-3-O-[3-hydroxymyristoyl] N-acetylglucosamine deacetylase / 3-hydroxyacyl-[acyl-carrier-protein] dehydratase: FCS00_16790.
Step 28: trans-Hexadec-2-enoyl-[acp] => Hexadecanoyl-[acp]. Hexadecanoyl-[acp] + NAD+ <=> trans-Hexadec-2-enoyl-[acp] + NADH + H+ (R04969, EC 1.3.1.9). Catalysed by enoyl-[acyl-carrier protein] reductase / trans-2-enoyl-CoA reductase (NAD+): FCS00_16160; enoyl-[acyl-carrier protein] reductase II: FCS00_03955.

## Fatty acid biosynthesis, initiation (module M00082, complete in this genome)
Step 1: Acetyl-CoA => Malonyl-CoA. ATP + Acetyl-CoA + HCO3- <=> ADP + Orthophosphate + Malonyl-CoA (R00742, EC 6.4.1.2). Catalysed by acetyl-CoA carboxylase, biotin carboxylase subunit: accC (FCS00_09380); acetyl-CoA carboxylase carboxyl transferase subunit alpha: FCS00_09430; acetyl-CoA carboxylase carboxyl transferase subunit beta: accD (FCS00_11185); acetyl-CoA carboxylase biotin carboxyl carrier protein: accB (FCS00_09375).
Step 2: Malonyl-CoA => Malonyl-[acyl-carrier protein]. Malonyl-CoA + Acyl-carrier protein <=> CoA + Malonyl-[acyl-carrier protein] (R01626, EC 2.3.1.39). Catalysed by [acyl-carrier-protein] S-malonyltransferase: fabD (FCS00_12260).
Step 3: From the substrate of step 1: Acetyl-CoA => Acetyl-[acyl-carrier protein]. Reaction R01624. No gene is listed for this step.
Step 4: Acetyl-[acyl-carrier protein] + Malonyl-[acyl-carrier protein] => Acetoacetyl-[acp]. Reaction R04355 (fabF), as in step 1 of module M00083.
Alternative to steps 3-4: Acetyl-CoA + Malonyl-[acyl-carrier protein] => Acetoacetyl-[acp]. Acetyl-CoA + Malonyl-[acyl-carrier protein] <=> Acetoacetyl-[acp] + CoA + CO2 (R10707, EC 2.3.1.180). Catalysed by 3-oxoacyl-[acyl-carrier-protein] synthase III: FCS00_01325, FCS00_03510.

## Further reactions
(S)-3-Hydroxyhexadecanoyl-CoA <=> 3-Oxopalmitoyl-CoA. (S)-3-Hydroxyhexadecanoyl-CoA + NAD+ <=> 3-Oxopalmitoyl-CoA + NADH + H+ (R04737, EC 1.1.1.35). Catalysed by 3-hydroxyacyl-CoA dehydrogenase: FCS00_06770; 3-hydroxyacyl-CoA dehydrogenase: FCS00_20020.
3-Oxopalmitoyl-CoA <=> Tetradecanoyl-CoA + Acetyl-CoA. Tetradecanoyl-CoA + Acetyl-CoA <=> CoA + 3-Oxopalmitoyl-CoA (R03991, EC 2.3.1.16). Catalysed by acetyl-CoA acyltransferase: FCS00_20030.
(S)-3-Hydroxytetradecanoyl-CoA <=> 3-Oxotetradecanoyl-CoA. (S)-3-Hydroxytetradecanoyl-CoA + NAD+ <=> 3-Oxotetradecanoyl-CoA + NADH (R04739, EC 1.1.1.35). Catalysed by 3-hydroxyacyl-CoA dehydrogenase: FCS00_06770; 3-hydroxyacyl-CoA dehydrogenase: FCS00_20020.
3-Oxotetradecanoyl-CoA <=> Lauroyl-CoA + Acetyl-CoA. Lauroyl-CoA + Acetyl-CoA <=> CoA + 3-Oxotetradecanoyl-CoA (R03858, EC 2.3.1.16). Catalysed by acetyl-CoA acyltransferase: FCS00_20030.
(S)-3-Hydroxydodecanoyl-CoA <=> 3-Oxododecanoyl-CoA. (S)-3-Hydroxydodecanoyl-CoA + NAD+ <=> 3-Oxododecanoyl-CoA + NADH + H+ (R04741, EC 1.1.1.35). Catalysed by 3-hydroxyacyl-CoA dehydrogenase: FCS00_06770; 3-hydroxyacyl-CoA dehydrogenase: FCS00_20020.
3-Oxododecanoyl-CoA <=> Decanoyl-CoA + Acetyl-CoA. Decanoyl-CoA + Acetyl-CoA <=> CoA + 3-Oxododecanoyl-CoA (R04742, EC 2.3.1.16). Catalysed by acetyl-CoA acyltransferase: FCS00_20030.
(S)-Hydroxydecanoyl-CoA <=> 3-Oxodecanoyl-CoA. (S)-Hydroxydecanoyl-CoA + NAD+ <=> 3-Oxodecanoyl-CoA + NADH + H+ (R04743, EC 1.1.1.35). Catalysed by 3-hydroxyacyl-CoA dehydrogenase: FCS00_06770; 3-hydroxyacyl-CoA dehydrogenase: FCS00_20020.
3-Oxodecanoyl-CoA <=> Octanoyl-CoA + Acetyl-CoA. Octanoyl-CoA + Acetyl-CoA <=> CoA + 3-Oxodecanoyl-CoA (R03778, EC 2.3.1.16). Catalysed by acetyl-CoA acyltransferase: FCS00_20030.
(S)-3-Hydroxyoctanoyl-CoA <=> 3-Oxooctanoyl-CoA. (S)-3-Hydroxyoctanoyl-CoA + NAD+ <=> 3-Oxooctanoyl-CoA + NADH + H+ (R04745, EC 1.1.1.35). Catalysed by 3-hydroxyacyl-CoA dehydrogenase: FCS00_06770; 3-hydroxyacyl-CoA dehydrogenase: FCS00_20020.
3-Oxooctanoyl-CoA <=> Hexanoyl-CoA + Acetyl-CoA. Hexanoyl-CoA + Acetyl-CoA <=> CoA + 3-Oxooctanoyl-CoA (R04747, EC 2.3.1.16). Catalysed by acetyl-CoA acyltransferase: FCS00_20030.
(S)-Hydroxyhexanoyl-CoA <=> 3-Oxohexanoyl-CoA. (S)-Hydroxyhexanoyl-CoA + NAD+ <=> 3-Oxohexanoyl-CoA + NADH + H+ (R04748, EC 1.1.1.35). Catalysed by 3-hydroxyacyl-CoA dehydrogenase: FCS00_06770; 3-hydroxyacyl-CoA dehydrogenase: FCS00_20020.
3-Oxohexanoyl-CoA <=> Butanoyl-CoA + Acetyl-CoA. Acetyl-CoA + Butanoyl-CoA <=> CoA + 3-Oxohexanoyl-CoA (R01177, EC 2.3.1.16, 2.3.1.9). Catalysed by acetyl-CoA C-acetyltransferase: FCS00_06605, FCS00_06620, FCS00_19870; acetyl-CoA acyltransferase: FCS00_20030.
(S)-3-Hydroxybutanoyl-CoA <=> Acetoacetyl-CoA. (S)-3-Hydroxybutanoyl-CoA + NAD+ <=> Acetoacetyl-CoA + NADH + H+ (R01975, EC 1.1.1.35). Catalysed by 3-hydroxyacyl-CoA dehydrogenase: FCS00_06770; 3-hydroxyacyl-CoA dehydrogenase: FCS00_20020.
Acetoacetyl-CoA <=> Acetyl-CoA. 2 Acetyl-CoA <=> CoA + Acetoacetyl-CoA (R00238, EC 2.3.1.16, 2.3.1.9). Catalysed by acetyl-CoA C-acetyltransferase: FCS00_06605, FCS00_06620, FCS00_19870; acetyl-CoA acyltransferase: FCS00_20030.
Hexadecanoic acid => Palmitoyl-CoA. ATP + Hexadecanoic acid + CoA <=> AMP + Palmitoyl-CoA + Diphosphate (R01280, EC 6.2.1.3). Catalysed by long-chain-fatty-acid---CoA ligase: FCS00_15355, FCS00_18985.
Hexadecanoyl-[acp] => 3-Oxostearoyl-[acp]. Hexadecanoyl-[acp] + Malonyl-[acyl-carrier protein] <=> 3-Oxostearoyl-[acp] + Acyl-carrier protein + CO2 (R07762, EC 2.3.1.179). Catalysed by 3-oxoacyl-[acyl-carrier-protein] synthase II: fabF.
3-Oxostearoyl-[acp] => (3R)-3-Hydroxyoctadecanoyl-[acyl-carrier protein]. 3-Oxostearoyl-[acp] + NADPH + H+ <=> (3R)-3-Hydroxyoctadecanoyl-[acyl-carrier protein] + NADP+ (R07763, EC 1.1.1.100). Catalysed by 3-oxoacyl-[acyl-carrier protein] reductase: fabG.
(2E)-Octadecenoyl-[acp] => Octadecanoyl-[acyl-carrier protein]. (2E)-Octadecenoyl-[acp] + NADH + H+ <=> Octadecanoyl-[acyl-carrier protein] + NAD+ (R07765, EC 1.3.1.9). Catalysed by enoyl-[acyl-carrier protein] reductase II: FCS00_03955.
Links Octadecanoyl-[acyl-carrier protein] and Oleoyl-[acyl-carrier protein]. Octadecanoyl-[acyl-carrier protein] + 2 Reduced ferredoxin + Oxygen + 2 H+ <=> Oleoyl-[acyl-carrier protein] + 2 Oxidized ferredoxin + 2 H2O (R03370, EC 1.14.19.2). Catalysed by acyl-[acyl-carrier protein] desaturase: FCS00_18040.

## Modules complete in this genome
beta-Oxidation, acyl-CoA synthesis (M00086)
Fatty acid biosynthesis, initiation (M00082)
Fatty acid biosynthesis, elongation (M00083)

## Related pathways
Citrate cycle (TCA cycle)
